One subsystem of sco_target_model_sco_complete (kaist-sbml/gem), a genome-scale metabolic model of Streptomyces coelicolor A3(2): 5 reactions and 13 genes.

reaction | equation | compartment | EC | gene rule | PMID
Dextrin 6-alpha-D-glucanohydrolase | H2O ⇌ Starch + alpha-D-glucose | cytoplasm | - | SCO1777 or SCO1130 or SCO6944 or SCO1830 or SCO3444 | -
protein-Npi-phospho-L-histidine:sugar phosphotransferase | Sucrose + Protein ⇌ Protein + sucrose 6(F)-phosphate(2-) | cytoplasm | - | SCO0137 | -
protein-N(pi)-phosphohistidine:maltose 6'-phosphotransferase | Maltose + Protein ⇌ maltose 6'-phosphate(2-) + Protein | cytoplasm | - | SCO0137 | -
rxn11965 | Trehalose + Protein ⇌ alpha,alpha'-Trehalose 6-phosphate + Protein | cytoplasm | - | SCO0137 | -
1,4-(1,3;1,4)-beta-D-Glucan 4-glucanohydrolase | H2O ⇌ Cellobiose + Cellulose | cytoplasm | - | SCO0765 or SCO7583 or SCO0554 or SCO6546 or SCO7637 or SCO2838 or SCO1451 | -

Subsystem: Starch and sucrose metabolism